Cardiolipin Biosynthesis CL(i-12:0/i-17:0/i-19:0/i-22:0) (SMP0052927, PW053835)

Organism: Homo sapiens
Category: Disease

Summary:
Cardiolipin (CL) is an important component of the inner mitochondrial membrane where it constitutes about 20% of the total lipid composition. It is essential for the optimal function of numerous enzymes that are involved in mitochondrial energy metabolism. (Wikipedia) Cardiolipin biosynthesis occurs mainly in the mitochondria, but there also exists an alternative synthesis route for CDP-diacylglycerol that takes place in the endoplasmic reticulum. This second route may supplement this pathway. All membrane-localized enzymes are coloured dark green in the image. First, dihydroxyacetone phosphate (or glycerone phosphate) from glycolysis is used by the cytosolic enzyme glycerol-3-phosphate dehydrogenase [NAD(+)] to synthesize sn-glycerol 3-phosphate. Second, the mitochondrial outer membrane enzyme glycerol-3-phosphate acyltransferase esterifies an acyl-group to the sn-1 position of sn-glycerol 3-phosphate to form 1-acyl-sn-glycerol 3-phosphate (lysophosphatidic acid or LPA). Third, the enzyme 1-acyl-sn-glycerol-3-phosphate acyltransferase converts LPA into phosphatidic acid (PA or 1,2-diacyl-sn-glycerol 3-phosphate) by esterifying an acyl-group to the sn-2 position of the glycerol backbone. PA is then transferred to the inner mitochondrial membrane to continue cardiolipin synthesis. Fourth, magnesium-dependent phosphatidate cytidylyltransferase catalyzes the conversion of PA into CDP-diacylglycerol. Fifth, CDP-diacylglycerol--glycerol-3-phosphate 3-phosphatidyltransferase synthesizes phosphatidylglycerophosphate (PGP). Sixth, phosphatidylglycerophosphatase and protein-tyrosine phosphatase dephosphorylates PGP to form phosphatidylglycerol (PG). Last, cardiolipin synthase catalyzes the synthesis of cardiolipin by transferring a phosphatidyl group from a second CDP-diacylglycerol to PG. It requires a divalent metal cation cofactor. Newly synthesized cardiolipins undergo remodeling, a process carried out by the enzyme tafazzin. A mutated tafazzin gene disrupts this post-synthetic remodeling and causes Barth syndrome (BTHS), an X-linked human disease (PMID: 16973164). BTHS patients seem to lack acyl specificity and consequently, many potential cardiolipin species can exist (PMID: 16226238).

Reactions and transport:
1. NADH + Dihydroxyacetone phosphate + Hydrogen Ion => NAD + Glycerol 3-phosphate; catalysed by Glycerol-3-phosphate dehydrogenase [NAD(+)], cytoplasmic (GPD1)
2. Isododecanoyl-CoA + Glycerol 3-phosphate => Coenzyme A + LPA(i-12:0/0:0); catalysed by Glycerol-3-phosphate acyltransferase 1, mitochondrial (GPAM)
3. LPA(i-12:0/0:0) + Isoheptadecanoyl-CoA => Coenzyme A + PA(i-12:0/i-17:0); catalysed by 1-acyl-sn-glycerol-3-phosphate acyltransferase epsilon (AGPAT5)
4. Cytidine triphosphate + PA(i-12:0/i-17:0) => CDP-DG(i-12:0/i-17:0) + Pyrophosphate; catalysed by Phosphatidate cytidylyltransferase 2 (CDS2); EC 2.7.7.41
5. CDP-DG(i-12:0/i-17:0) + Glycerol 3-phosphate => Cytidine monophosphate + PGP(i-12:0/i-17:0); catalysed by CDP-diacylglycerol--glycerol-3-phosphate 3-phosphatidyltransferase, mitochondrial (PGS1); EC 2.7.8.5
6. PGP(i-12:0/i-17:0) + Water => PG(i-12:0/i-17:0) + Phosphate; catalysed by Phosphatidylglycerophosphatase and protein-tyrosine phosphatase 1 (PTPMT1)
7. PG(i-12:0/i-17:0) + CDP-DG(i-19:0/i-22:0) => Cytidine monophosphate + CL(i-12:0/i-17:0/i-19:0/i-22:0); catalysed by Cardiolipin synthase (CRLS1)

Linked pathways:
Glycolysis via Dihydroxyacetone phosphate

Proteins:
Phosphatidate cytidylyltransferase 2 (CDS2, O95674); Cardiolipin synthase (CRLS1, Q9UJA2); CDP-diacylglycerol--glycerol-3-phosphate 3-phosphatidyltransferase, mitochondrial (PGS1, Q32NB8); Glycerol-3-phosphate acyltransferase 1, mitochondrial (GPAM, Q9HCL2); Glycerol-3-phosphate dehydrogenase [NAD(+)], cytoplasmic (GPD1, P21695); Phosphatidylglycerophosphatase and protein-tyrosine phosphatase 1 (PTPMT1, Q8WUK0); 1-acyl-sn-glycerol-3-phosphate acyltransferase epsilon (AGPAT5, Q9NUQ2)

Metabolites:
CDP-DG(i-12:0/i-17:0); CDP-DG(i-19:0/i-22:0); CL(i-12:0/i-17:0/i-19:0/i-22:0); Coenzyme A; Cytidine monophosphate; Cytidine triphosphate; Dihydroxyacetone phosphate; Glycerol 3-phosphate; Hydrogen Ion; Isododecanoyl-CoA; Isoheptadecanoyl-CoA; LPA(i-12:0/0:0); NAD; NADH; PA(i-12:0/i-17:0); PG(i-12:0/i-17:0); PGP(i-12:0/i-17:0); Phosphate; Pyrophosphate; Water

References:
PMID 16678169, PMID 21173190, PMID 22409430, PMID 18238778, PMID 16460752, PMID 24549054, PMID 7772607, PMID 14702039, PMID 17974005